Urea cycle in Streptococcus mutans 4VF1
Subsystem of AGORA2 Streptococcus mutans 4VF1, a genome-scale metabolic model of Streptococcus mutans 4VF1, version 2.01. It holds 8 reactions and 7 genes.

1. N-acetylglutamate synthase, EC 2.3.1.1
   Acetyl-CoA + L-glutamate → N-acetyl-L-glutamate(2-) + CoA + H+  (cytosol)
   Genes: 857146.3.591_19_1.peg or 857146.3.591_19_1.peg
   MetaNetX MNXR30582

2. Acetylornithine deacetylase, reversible, EC 3.5.1.14, 3.5.1.16
   N(2)-acetyl-L-ornithine + H2O ⇌ Acetate + Ornithine  (cytosol)
   Genes: 857146.3.1605_8.peg
   MetaNetX MNXR30607

3. Glycine Amidinotransferase, Cytosolic, EC 2.1.4.1
   L-arginine + Glycine ⇌ guanidinoacetic acid + Ornithine  (cytosol)
   Genes: SMU36_RS08535
   MetaNetX MNXR100312

4. ornithine carbamoyltransferase, EC 2.1.3.3
   Carbamoyl phosphate + Ornithine ⇌ L-citrulline + H+ + phosphate  (cytosol)
   Genes: 857146.3.770_21.peg
   MetaNetX MNXR51003

5. Ornithine Decarboxylase, EC 4.1.1.17
   H+ + Ornithine → CO2 + Putrescine  (cytosol)
   Genes: WP_002275724.1 or SMU36_RS07040
   Rhea 22967; KEGG R00670; MetaNetX MNXR102209

6. Spermidine Synthase, EC 2.5.1.16
   S-Adenosylmethioninamine + Putrescine → 5-Methylthioadenosine + H+ + Spermidine  (cytosol)
   KEGG R01920; MetaNetX MNXR95860

7. N-acetyl-g-glutamyl-phosphate reductase, EC 1.2.1.38
   2-acetamido-5-oxopentanoate + NADP+ + phosphate ⇌ N-acetyl-L-gamma-glutamyl phosphate(3-) + H+ + NADPH  (cytosol)
   Genes: 857146.3.1604_5.peg
   MetaNetX MNXR571

8. L-Glutamate 5-Semialdehyde Dehydratase (Spontaneous)
   L-Glutamate 5-semialdehyde → 1-Pyrroline-5-carboxylate + H2O + H+  (cytosol)
   Rhea 28237; KEGG R03314; MetaNetX MNXR99897

Genes: 857146.3.591_19_1.peg, 857146.3.1605_8.peg, 857146.3.1604_5.peg, SMU36_RS08535, 857146.3.770_21.peg, WP_002275724.1, SMU36_RS07040